Isobutyryl-CoA to Propionyl-CoA Module|Isoleucine degradation|Branched chain amino acid degradation regulons in an organism or community that the file does not name
Subsystem of MEint3864Balanced (celawson87/reverseEcology), a genome-scale metabolic model of an organism or community that the file does not name. It holds 8 reactions and 1 gene.

- Acetyl-CoA + Lauroyl-CoA <=> CoA + 3-Oxotetradecanoyl-CoA in the cytoplasm. Lauroyl-CoA:acetyl-CoA C-acyltransferase (EC 2.3.1.16), encoded by kb|g.236119.CDS.212.
- Acetyl-CoA + Hexanoyl-CoA <=> CoA + 3-Oxooctanoyl-CoA in the cytoplasm. Hexanoyl-CoA:acetyl-CoA C-acyltransferase (EC 2.3.1.16), encoded by kb|g.236119.CDS.212.
- Acetyl-CoA + Propionyl-CoA <=> CoA + 2-Methylacetoacetyl-CoA in the cytoplasm. Propanoyl-CoA:acetyl-CoA C-acyltransferase (EC 2.3.1.16), encoded by kb|g.236119.CDS.212.
- Acetyl-CoA + Myristoyl-CoA <=> CoA + 3-Oxopalmitoyl-CoA in the cytoplasm. myristoyl-CoA:acetylCoA C-myristoyltransferase (EC 2.3.1.16, 2.3.1.155), encoded by kb|g.236119.CDS.212.
- Acetyl-CoA + Butyryl-CoA <=> CoA + 3-Oxohexanoyl-CoA in the cytoplasm. Acetyl-CoA:acetyl-CoA C-acetyltransferase (EC 2.3.1.9, 2.3.1.16), encoded by kb|g.236119.CDS.212.
- Acetyl-CoA + Decanoyl-CoA <=> CoA + 3-Oxododecanoyl-CoA in the cytoplasm. Decanoyl-CoA:acetyl-CoA C-acyltransferase (EC 2.3.1.16), encoded by kb|g.236119.CDS.212.
- 2 Acetyl-CoA <=> CoA + Acetoacetyl-CoA in the cytoplasm. Acetyl-CoA:acetyl-CoA C-acetyltransferase (EC 2.3.1.16, 2.3.1.9), encoded by kb|g.236119.CDS.212.
- Acetyl-CoA + Octanoyl-CoA <=> CoA + 3-Oxodecanoyl-CoA in the cytoplasm. Octanoyl-CoA:acetyl-CoA C-acyltransferase (EC 2.3.1.16), encoded by kb|g.236119.CDS.212.